AGORA2 Salmonella enterica subsp enterica serovar Typhimurium str STm9: N-glycan degradation
Organism: Salmonella enterica subsp enterica serovar Typhimurium str STm9
7 reactions and 8 genes.

reaction | equation | compartment | EC | gene rule | PMID
alpha-L-fucoside fucohydrolase | alpha-L-Fucoside + Water ⇌ L-fucose + alcohol | cytosol | - | WP_000024779.1 | -
CMP-N-acetylneuraminate:alpha-N-acetylneuraminyl-2,3-beta-D-galactoside alpha-2,8-N-acetylneuraminyltransferase | CMP-N-acetyl-beta-neuraminate(2-) + alpha-N-acetylneuraminosyl-(2->3)-beta-D-galactosyl-(1->4)-beta-D-glucosylceramide(1-) ⇌ CMP + GD3 + proton | cytosol | - | WP_000348074.1 or B577_RS36535 | -
CMP-N-acetylneuraminate:alpha-N-acetylneuraminyl-2,3-beta-D-galactoside alpha-2,8-N-acetylneuraminyltransferase | alpha-N-Acetylneuraminyl-2,3-beta-D-galactosyl-R + CMP-N-acetyl-beta-neuraminate(2-) ⇌ alpha-N-Acetylneuraminyl-2,8-alpha-N-acetylneuraminyl-2,3-beta-D- galactosyl-R + CMP + proton | cytosol | - | WP_000348074.1 or B577_RS36535 | -
Acylneuraminyl hydrolase | N-acetylneuraminate + GT1b ⇌ GQ1 + Water | cytosol | - | B577_RS46645 or WP_000871560.1 | -
Acylneuraminyl hydrolase | N-acetylneuraminate + D-galactosyl-N-acylsphingosine + proton ⇌ N-Acetylneuraminyl-Galactosylceramide + Water | cytosol | - | B577_RS46645 or WP_000871560.1 | -
Dolichyl-beta-D-mannosyl-phosphate dolichylphosphohydrolase | Dolichyl phosphate D-mannose, human liver homolog + 10 Water ⇌ dolichyl phosphate(2-) + 10 proton + 10 D-Mannose | cytosol | - | WP_000595626.1 | -
UDP-alpha-D-galactose:D-galactosyl-(1->4)-beta-D-glucosyl-R 3-beta-galactosyltransferase | D-Galactosyl-1,4-beta-D-glucosyl-R + UDP-D-galactose(2-) ⇌ D-Galactosyl-1,3-beta-D-galactosyl-1,4-beta-D-glucosyl-R + proton + UDP | cytosol | - | WP_000741212.1 or B577_RS44105 | -